L-glutamate degradation IX (via 4-aminobutanoate) in an organism or community that the file does not name
Subsystem of filtered-Reactions.tbl (DriesClose/Validation-PaRMMoSaHN), a genome-scale metabolic model of an organism or community that the file does not name. It holds 3 reactions and 1 gene.

1. L-glutamate 1-carboxy-lyase (4-aminobutanoate-forming), EC 4.1.1.15
   H+ + L-Glutamate => CO2 + GABA  (cytosol)
   Genes: MAHDIM_07345

2. L-aspartate 1-carboxy-lyase (beta-alanine-forming), EC 4.1.1.15
   H+ + L-Aspartate => CO2 + beta-Alanine  (cytosol)
   Genes: MAHDIM_07345

3. 3-Sulfo-L-alanine carboxy-lyase (taurine-forming), EC 4.1.1.15
   H+ + L-Cysteate => CO2 + Taurine  (cytosol)
   Genes: MAHDIM_07345